384a_03182016 (cdanielmachado/kefir_paper): Valine, leucine, and isoleucine metabolism
Organism: an organism or community that the file does not name
15 reactions and 10 genes.
The model file names no subsystems; reactions are grouped by the subsystem or pathway that their identifiers have in BiGG, VMH, KEGG or MetaCyc, so a group may be only a fragment of its pathway.

- H+ + 2 Pyruvate -> (S)-2-Acetolactate + CO2 in the cytosol. Acetolactate synthase (EC 2.2.1.6), encoded by PROKKA_00956 or PROKKA_00958 or PROKKA_00959. Rhea 25249, 25250; KEGG R00226; MetaNetX MNXR95271.
- (R)-2,3-Dihydroxy-3-methylbutanoate + NADP+ <-> (S)-2-Acetolactate + H+ + NADPH in the cytosol. Ketol-acid reductoisomerase (2,3-dihydroxy-3-methylbutanoate) (EC 1.1.1.383, 1.1.1.86), encoded by PROKKA_00957. Rhea 22068, 22069; KEGG R04439; MetaNetX MNXR97523.
- (R)-2,3-Dihydroxy-3-methylbutanoate -> 3-Methyl-2-oxobutanoate + H2O in the cytosol. Dihydroxy-acid dehydratase (2,3-dihydroxy-3-methylbutanoate) (EC 4.2.1.9), encoded by PROKKA_01486. Rhea 24809, 24810; KEGG R04441; MetaNetX MNXR97358.
- 3-Methyl-2-oxobutanoate + Acetyl-CoA + H2O -> 3-Carboxy-3-hydroxy-4-methylpentanoate + CoA + H+ in the cytosol. 2-isopropylmalate synthase (EC 2.3.3.13), encoded by PROKKA_00114. Rhea 21524, 21525; KEGG R01213; MetaNetX MNXR100879.
- 2-Isopropylmaleate + H2O <-> 3-Carboxy-3-hydroxy-4-methylpentanoate in the cytosol. 2-isopropylmalate hydratase (EC 4.2.1.33), encoded by PROKKA_00110 and PROKKA_00111. Rhea 16293, 16294; KEGG R03968; MetaNetX MNXR100826.
- 2-Oxoglutarate + L-Valine <-> 3-Methyl-2-oxobutanoate + L-Glutamate in the cytosol. Valine transaminase (EC 2.6.1.42, 2.6.1.6), encoded by PROKKA_01724. Rhea 24813, 24814; KEGG R01214; MetaNetX MNXR96230.
- 2-Oxoglutarate + L-Isoleucine <-> (S)-3-Methyl-2-oxopentanoate + L-Glutamate in the cytosol. Isoleucine transaminase (EC 2.6.1.42), encoded by PROKKA_01724. Rhea 24801, 24802; KEGG R02199; MetaNetX MNXR96228.
- 2-Oxoglutarate + L-Leucine <-> 4-Methyl-2-oxopentanoate + L-Glutamate in the cytosol. Leucine transaminase (EC 2.6.1.42, 2.6.1.6, 2.6.1.67), encoded by PROKKA_01724. Rhea 18321, 18322; KEGG R01090; MetaNetX MNXR96229.
- 3-Carboxy-2-hydroxy-4-methylpentanoate + NAD+ -> 3-Carboxy-4-methyl-2-oxopentanoate + H+ + NADH in the cytosol. 3-isopropylmalate dehydrogenase (EC 1.1.1.85), encoded by PROKKA_00113. Rhea 10892, 10893; KEGG R04426; MetaNetX MNXR100878.
- 3-Carboxy-4-methyl-2-oxopentanoate + H+ -> 4-Methyl-2-oxopentanoate + CO2 in the cytosol. 2-Oxo-4-methyl-3-carboxypentanoate decarboxylation (EC 1.1.1.85), spontaneous (no gene). Rhea 25078, 25079; KEGG R01652; MetaNetX MNXR102180.
- 3-Carboxy-2-hydroxy-4-methylpentanoate <-> 2-Isopropylmaleate + H2O in the cytosol. 3-isopropylmalate dehydratase (EC 4.2.1.33), encoded by PROKKA_00110 and PROKKA_00111. Rhea 10676, 10677; KEGG R04001; MetaNetX MNXR100827.
- L-Threonine -> 2-Oxobutanoate + Ammonium in the cytosol. L-threonine deaminase (EC 4.3.1.19), encoded by PROKKA_00956 or PROKKA_00958 or PROKKA_00959. Rhea 22108, 22109; KEGG R00996; MetaNetX MNXR104714.
- 2-Oxobutanoate + H+ + Pyruvate -> (S)-2-Aceto-2-hydroxybutanoate + CO2 in the cytosol. 2-aceto-2-hydroxybutanoate synthase (EC 2.2.1.6), encoded by PROKKA_00958. Rhea 27654, 27655; KEGG R08648; MetaNetX MNXR95260.
- (S)-2-Aceto-2-hydroxybutanoate + H+ + NADPH <-> (R)-2,3-Dihydroxy-3-methylpentanoate + NADP+ in the cytosol. Ketol-acid reductoisomerase (2-Acetolactate) (EC 1.1.1.86), encoded by PROKKA_00957. Rhea 13493, 13494; MetaNetX MNXR100902.
- (R)-2,3-Dihydroxy-3-methylpentanoate -> (S)-3-Methyl-2-oxopentanoate + H2O in the cytosol. Dihydroxy-acid dehydratase (2,3-dihydroxy-3-methylpentanoate) (EC 4.2.1.9), encoded by PROKKA_01486. Rhea 27694, 27695; KEGG R05070; MetaNetX MNXR97359.